long-chain fatty acid activation in an organism or community that the file does not name
Subsystem of Methanothermobacter_A_sp_ (MetabioinfomicsLab/Sanguineti_2025_code), a genome-scale metabolic model of an organism or community that the file does not name. It holds 33 reactions and 1 gene.

reaction | equation | compartment | EC | gene rule | PMID
rxn00873_c0: Butanoate:CoA ligase (AMP-forming) | ATP + CoA + Butyrate -> H+ + PPi + AMP + Butyryl-CoA | cytosol | 6.2.1.3 | mca_mca_bin_63425_contig_83482_916_2565 | -
rxn00947_c0: Palmitate:CoA ligase (AMP-forming) | ATP + CoA + Palmitate -> H+ + PPi + AMP + Palmitoyl-CoA | cytosol | 6.2.1.3 | mca_mca_bin_63425_contig_83482_916_2565 | -
rxn05247_c0: FACOAL140(ISO) | ATP + CoA + fa1 -> PPi + AMP + fa1coa | cytosol | 6.2.1.3 | mca_mca_bin_63425_contig_83482_916_2565 | -
rxn05248_c0: FACOAL150(anteiso) | ATP + CoA + fa4 -> PPi + AMP + fa4coa | cytosol | 6.2.1.3 | mca_mca_bin_63425_contig_83482_916_2565 | -
rxn05249_c0: FACOAL150(ISO) | ATP + CoA + fa3 -> PPi + AMP + fa3coa | cytosol | 6.2.1.3 | mca_mca_bin_63425_contig_83482_916_2565 | -
rxn05250_c0: FACOAL160(ISO) | ATP + CoA + fa6 -> PPi + AMP + fa6coa | cytosol | 6.2.1.3 | mca_mca_bin_63425_contig_83482_916_2565 | -
rxn05251_c0: FACOAL170(anteiso) | ATP + CoA + fa12 -> PPi + AMP + fa12coa | cytosol | 6.2.1.3 | mca_mca_bin_63425_contig_83482_916_2565 | -
rxn05252_c0: FACOAL170(ISO) | ATP + CoA + fa11 -> PPi + AMP + fa11coa | cytosol | 6.2.1.3 | mca_mca_bin_63425_contig_83482_916_2565 | -
rxn05736_c0: acyl-coenzyme A ligase | ATP + CoA + Myristic acid -> H+ + PPi + AMP + Myristoyl-CoA | cytosol | 6.2.1.3 | mca_mca_bin_63425_contig_83482_916_2565 | -
rxn08448_c0: fatty-acid-CoA ligase (decanoate transport via vectoral Co-A coupling) | ATP [cytosol] + CoA [cytosol] + H+ [extracellular space] + Decanoate [extracellular space] -> 2 H+ [cytosol] + PPi [cytosol] + AMP [cytosol] + Decanoyl-CoA [cytosol] | several | 6.2.1.3 | mca_mca_bin_63425_contig_83482_916_2565 | -
rxn08449_c0: fatty-acid-CoA ligase (dodecanoate transport via vectoral Co-A coupling) | ATP [cytosol] + CoA [cytosol] + H+ [extracellular space] + ddca [extracellular space] -> 2 H+ [cytosol] + PPi [cytosol] + AMP [cytosol] + Lauroyl-CoA [cytosol] | several | 6.2.1.3 | mca_mca_bin_63425_contig_83482_916_2565 | -
rxn08450_c0: fatty-acid-CoA ligase (tetradecanoate transport via vectoral Co-A coupling) | ATP [cytosol] + CoA [cytosol] + H+ [extracellular space] + Myristic acid [extracellular space] -> 2 H+ [cytosol] + PPi [cytosol] + AMP [cytosol] + Myristoyl-CoA [cytosol] | several | 6.2.1.3 | mca_mca_bin_63425_contig_83482_916_2565 | -
rxn08451_c0: fatty-acid-CoA ligase (tetradecenoate transport via vectoral Co-A coupling) | ATP [cytosol] + CoA [cytosol] + H+ [extracellular space] + tetradecenoate [extracellular space] -> H+ [cytosol] + PPi [cytosol] + AMP [cytosol] + Tetradecenoyl-CoA [cytosol] | several | 6.2.1.3 | mca_mca_bin_63425_contig_83482_916_2565 | -
rxn08452_c0: fatty-acid-CoA ligase (hexadecanoate transport via vectoral Co-A coupling) | ATP [cytosol] + CoA [cytosol] + H+ [extracellular space] + Palmitate [extracellular space] -> 2 H+ [cytosol] + PPi [cytosol] + AMP [cytosol] + Palmitoyl-CoA [cytosol] | several | 6.2.1.3 | mca_mca_bin_63425_contig_83482_916_2565 | -
rxn08453_c0: fatty-acid-CoA ligase (hexadecenoate transport via vectoral Co-A coupling) | ATP [cytosol] + CoA [cytosol] + H+ [extracellular space] + hexadecenoate [extracellular space] -> H+ [cytosol] + PPi [cytosol] + AMP [cytosol] + Hexadecenoyl-CoA [cytosol] | several | 6.2.1.3 | mca_mca_bin_63425_contig_83482_916_2565 | -
rxn08454_c0: fatty-acid-CoA ligase (octadecanoate transport via vectoral Co-A coupling) | ATP [cytosol] + CoA [cytosol] + H+ [extracellular space] + ocdca [extracellular space] -> 2 H+ [cytosol] + PPi [cytosol] + AMP [cytosol] + strcoa [cytosol] | several | 6.2.1.3 | mca_mca_bin_63425_contig_83482_916_2565 | -
rxn08455_c0: fatty-acid-CoA ligase (octadecenoate transport via vectoral Co-A coupling) | ATP [cytosol] + CoA [cytosol] + H+ [extracellular space] + octadecenoate [extracellular space] -> H+ [cytosol] + PPi [cytosol] + AMP [cytosol] + Octadecenoyl-CoA [cytosol] | several | 6.2.1.3 | mca_mca_bin_63425_contig_83482_916_2565 | -
rxn08456_c0: fatty-acid-CoA ligase (hexanoate transport via vectoral Co-A coupling) | ATP [cytosol] + CoA [cytosol] + H+ [extracellular space] + Hexanoate [extracellular space] -> 2 H+ [cytosol] + PPi [cytosol] + AMP [cytosol] + Hexanoyl-CoA [cytosol] | several | 6.2.1.3 | mca_mca_bin_63425_contig_83482_916_2565 | -
rxn08457_c0: fatty-acid-CoA ligase (octanoate transport via vectoral Co-A coupling) | ATP [cytosol] + CoA [cytosol] + H+ [extracellular space] + octanoate [extracellular space] -> 2 H+ [cytosol] + PPi [cytosol] + AMP [cytosol] + Octanoyl-CoA [cytosol] | several | 6.2.1.3 | mca_mca_bin_63425_contig_83482_916_2565 | -
rxn09444_c0: octanoyl-CoA ligase | ATP + CoA + octanoate -> H+ + PPi + AMP + Octanoyl-CoA | cytosol | 6.2.1.3 | mca_mca_bin_63425_contig_83482_916_2565 | -
rxn09447_c0: fatty-acid--CoA ligase (octadecynoate) | ATP + CoA + octadecynoate -> PPi + AMP + Octadecynoyl-CoA | cytosol | 6.2.1.3 | mca_mca_bin_63425_contig_83482_916_2565 | -
rxn09449_c0: acyl-coenzyme A ligase | ATP + CoA + ocdca -> H+ + PPi + AMP + strcoa | cytosol | 6.2.1.3 | mca_mca_bin_63425_contig_83482_916_2565 | -
rxn09452_c0: acyl-coenzyme A ligase | ATP + CoA + ddca -> H+ + PPi + AMP + Lauroyl-CoA | cytosol | 6.2.1.3 | mca_mca_bin_63425_contig_83482_916_2565 | -
rxn09453_c0: fatty-acid--CoA ligase (decanoate), peroxisomal | ATP + CoA + Decanoate -> H+ + PPi + AMP + Decanoyl-CoA | cytosol | 6.2.1.3 | mca_mca_bin_63425_contig_83482_916_2565 | -
rxn10019_c0: fatty-acid--CoA ligase (Iso-C16:1) | ATP + CoA + Fatty acid (Iso-C16:1) <-> H+ + PPi + AMP + Iso-C16:1 CoA | cytosol | 6.2.1.3 | mca_mca_bin_63425_contig_83482_916_2565 | -
rxn10020_c0: fatty-acid--CoA ligase (anteiso-C17:1) | ATP + CoA + Fatty acid (Anteiso-C17:1) <-> H+ + PPi + AMP + Anteiso-C17:1 CoA | cytosol | 6.2.1.3 | mca_mca_bin_63425_contig_83482_916_2565 | -
rxn10021_c0: fatty-acid--CoA ligase (Iso-C17:1) | ATP + CoA + Fatty acid (Iso-C17:1) <-> H+ + PPi + AMP + Iso-C17:1 CoA | cytosol | 6.2.1.3 | mca_mca_bin_63425_contig_83482_916_2565 | -
rxn10404_c0: fatty-acid--CoA ligase (Iso-C14:0) | ATP + CoA + fa1 -> PPi + AMP + Iso-C14:0 CoA | cytosol | 6.2.1.3 | mca_mca_bin_63425_contig_83482_916_2565 | -
rxn10405_c0: fatty-acid--CoA ligase (anteiso-C15:0) | ATP + CoA + fa4 -> PPi + AMP + Anteiso-C15:0 CoA | cytosol | 6.2.1.3 | mca_mca_bin_63425_contig_83482_916_2565 | -
rxn10406_c0: fatty-acid--CoA ligase (Iso-C15:0) | ATP + CoA + fa3 -> PPi + AMP + Iso-C15:0 CoA | cytosol | 6.2.1.3 | mca_mca_bin_63425_contig_83482_916_2565 | -
rxn10407_c0: fatty-acid--CoA ligase (Iso-C16:0) | ATP + CoA + fa6 -> PPi + AMP + Iso-C16:0 CoA | cytosol | 6.2.1.3 | mca_mca_bin_63425_contig_83482_916_2565 | -
rxn10409_c0: fatty-acid--CoA ligase (Iso-C17:0) | ATP + CoA + fa11 -> PPi + AMP + Iso-C17:0 CoA | cytosol | 6.2.1.3 | mca_mca_bin_63425_contig_83482_916_2565 | -
rxn12282_c0: acyl coa transferase (c18:1(c9)) | ATP + CoA + Oleate -> H+ + PPi + AMP + cis-octadec-9-enoyl-coa | cytosol | 6.2.1.3 | mca_mca_bin_63425_contig_83482_916_2565 | -